Pyrimidine metabolism in Corynebacterium jeikeium K411
Subsystem of 306537.10 (emmamglass/PATHGENN), a genome-scale metabolic model of Corynebacterium jeikeium K411. It holds 60 reactions and 47 genes.
The model file names no subsystems; reactions are grouped by the subsystem or pathway that their identifiers have in BiGG, VMH, KEGG or MetaCyc, so a group may be only a fragment of its pathway.
The model names genes by KEGG entries, such as bln:Blon_2163. These are probably homologs, not this organism's own genes.

reaction | equation | compartment | EC | gene rule | PMID
rxn29952_c: 5'-Nucleotidase (Dcmp) | dCMP + H2O => Deoxycytidine + Phosphate | cytosol | 3.1.3.-, 3.1.3.5 | bln:Blon_2163 or kpl:KPaMU14_01875 or bih:BIP78_1623 or cjk:jk1044 | -
rxn01800_c: Deoxycytidine aminohydrolase | H2O + H+ + Deoxycytidine <=> NH3 + Deoxyuridine | cytosol | 3.5.4.14, 3.5.4.5 | dau:Daud_2046 | -
rxn01799_c: deoxyuridine:orthophosphate 2-deoxy-D-ribosyltransferase | Phosphate + Deoxyuridine <=> Uracil + deoxyribose-1-phosphate | cytosol | 2.4.2.1, 2.4.2.23, 2.4.2.3 | cjk:jk1674 | -
rxn29942_c: UMP diphosphorylase | Uracil + PRPP => PPi + H+ + UMP | cytosol | 2.4.2.9 | cjk:jk1676 or cjk:jk1026 | -
rxn31059_c: Rxnqt-4150 | UMP + H2O => Uridine + Phosphate | cytosol | 3.1.3.5 | bln:Blon_2163 or kpl:KPaMU14_01875 or bih:BIP78_1623 or cjk:jk1044 | -
rxn00715_c: ITP:uridine 5'-phosphotransferase | ITP + Uridine <=> H+ + IDP + UMP | cytosol | 2.7.1.48 | brr:C1N80_08300 | -
rxn00707_c: ITP:cytidine 5'-phosphotransferase | ITP + Cytidine <=> CMP + H+ + IDP | cytosol | 2.7.1.48 | brr:C1N80_08300 | -
rxn01679_c: dUTP:uridine 5'-phosphotransferase | dUTP + Uridine <=> H+ + UMP + dUDP | cytosol | 2.7.1.48 | brr:C1N80_08300 | -
rxn01370_c: dGTP:uridine 5'-phosphotransferase | dGTP + Uridine <=> H+ + UMP + dGDP | cytosol | 2.7.1.48 | brr:C1N80_08300 | -
rxn38833_c: GTP:uridine 5'-phosphotransferase | GTP + Uridine <=> GDP + H+ + UMP | cytosol | 2.7.1.48 | brr:C1N80_08300 | -
rxn00712_c: UTP:uridine 5'-phosphotransferase | UTP + Uridine <=> UDP + H+ + UMP | cytosol | 2.7.1.48 | brr:C1N80_08300 | -
rxn01674_c: dCTP:uridine 5'-phosphotransferase | Uridine + dCTP <=> H+ + UMP + dCDP | cytosol | 2.7.1.48 | brr:C1N80_08300 | -
rxn01516_c: dTTP:uridine 5'-phosphotransferase | Uridine + TTP <=> H+ + UMP + dTDP | cytosol | 2.7.1.48 | brr:C1N80_08300 | -
rxn38831_c: ATP:uridine 5'-phosphotransferase | ATP + Uridine <=> ADP + H+ + UMP | cytosol | 2.7.1.48 | brr:C1N80_08300 | -
rxn01129_c: dATP:uridine 5'-phosphotransferase | dATP + Uridine <=> H+ + UMP + dADP | cytosol | 2.7.1.48 | brr:C1N80_08300 | -
rxn32095_c: Ump Kinase | ATP + H+ + UMP <=> ADP + UDP | cytosol | 2.7.4.14, 2.7.4.22, 2.7.4.4 | cpeg:CPELA_05885 or cjk:jk1173 | -
rxn01128_c: dATP:cytidine 5'-phosphotransferase | dATP + Cytidine <=> CMP + H+ + dADP | cytosol | 2.7.1.48 | brr:C1N80_08300 | -
rxn01515_c: dTTP:cytidine 5'-phosphotransferase | TTP + Cytidine <=> dTDP + CMP + H+ | cytosol | 2.7.1.48 | brr:C1N80_08300 | -
rxn33672_c: Thymidylate Kinase | ATP + H+ + dTMP <=> ADP + dTDP | cytosol | 2.7.4.12, 2.7.4.13, 2.7.4.9 | cjk:jk1636 | -
rxn32898_c: Dtdp Phosphotransferase | ATP + dTDP <=> ADP + TTP | cytosol | 2.7.4.6 | cjk:jk0554 | -
rxn30430_c: 2'-Deoxycytidine diphosphate:oxidized-thioredoxin 2'-oxidoreductase | CDP + trdrd <=> dCDP + H2O + trdox | cytosol | 1.17.4.1 | pzi:CWO85_01355 or cjk:jk0480 or cjk:jk0225 or cjk:jk0478 | -
rxn01705_c: dCTP:cytidine 5'-phosphotransferase | dCTP + Cytidine <=> CMP + H+ + dCDP | cytosol | 2.7.1.48 | brr:C1N80_08300 | -
rxn28376_c: Cytidylate Kinase | ATP + H+ + dCMP <=> ADP + dCDP | cytosol | 2.7.4.14, 2.7.4.25 | cpeg:CPELA_05885 | -
rxn32308_c: Dcdp Phosphotransferase | ATP + dCDP <=> ADP + dCTP | cytosol | 2.7.4.6 | cjk:jk0554 | -
rxn32567_c: Dctp Deaminase | H2O + H+ + dCTP <=> NH3 + dUTP | cytosol | 3.5.4.13 | cjk:jk0174 | -
rxn01706_c: dUTP:cytidine 5'-phosphotransferase | dUTP + Cytidine <=> CMP + H+ + dUDP | cytosol | 2.7.1.48 | brr:C1N80_08300 | -
rxn30431_c: 2'-Deoxyuridine 5'-diphosphate:oxidized-thioredoxin | UDP + trdrd <=> dUDP + trdox + H2O | cytosol | 1.17.4.1 | pzi:CWO85_01355 or cjk:jk0480 or cjk:jk0225 or cjk:jk0478 | -
rxn30447_c: ATP:dUMP phosphotransferase | ATP + H+ + dUMP <=> ADP + dUDP | cytosol | 2.7.4.4, 2.7.4.9 | cjk:jk1636 | -
rxn33340_c: Dudp Phosphotransferase | ATP + dUDP <=> ADP + dUTP | cytosol | 2.7.4.6 | cjk:jk0554 | -
rxn32257_c: Dutp Pyrophosphatase | H2O + dUTP => PPi + 2 H+ + dUMP | cytosol | 3.6.1.19, 3.6.1.23 | cjk:jk0499 or cjk:jk1082 or cst:CLOST_0588 or cva:CVAR_2014 | -
rxn29956_c: 5'-Nucleotidase (Dump) | dUMP + H2O => Deoxyuridine + Phosphate | cytosol | 3.1.3.5 | bln:Blon_2163 or kpl:KPaMU14_01875 or bih:BIP78_1623 or cjk:jk1044 | -
rxn32556_c: 5,10-Methylenetetrahydrofolate:dUMP C-methyltransferase | 5-10-Methylenetetrahydrofolate + dUMP => dTMP + Dihydrofolate | cytosol | 2.1.1.45 | cjk:jk0441 | -
rxn29955_c: 5'-nucleotidase (dTMP) | dTMP + H2O => Thymidine + Phosphate | cytosol | 3.1.3.35, 3.1.3.5 | bln:Blon_2163 or kpl:KPaMU14_01875 or bih:BIP78_1623 or cjk:jk1044 | -
rxn04464_c: 5,10-Methylenetetrahydrofolate,Nadph:Dump C-Methyltransferase | 5-10-Methylenetetrahydrofolate + dUMP + FADH2 <=> FAD + Tetrahydrofolate + dTMP | cytosol | 2.1.1.148 | cjk:jk1130 | -
rxn32758_c: Thioredoxin Reductase (Nadph) | NADPH + H+ + trdox <=> NADP + trdrd | cytosol | 1.6.4.5, 1.8.1.9 | kra:Krad_0508 or mauu:NCTC10437_03774 or tac:Ta0984 or cjk:jk2093 or tpr:Tpau_2496 or nad:NCTC11293_04798 | -
rxn01510_c: dGTP:cytidine 5'-phosphotransferase | dGTP + Cytidine <=> CMP + H+ + dGDP | cytosol | 2.7.1.48 | brr:C1N80_08300 | -
rxn33463_c: Cytidine Deaminase | H2O + H+ + Cytidine <=> NH3 + Uridine | cytosol | 3.5.4.5 | dau:Daud_2046 | -
rxn16776_c: Uracil,Fmnh2:Oxygen Oxidoreductase (Uracil Hydroxylating, Ring-Opening) | FMNH2 + O2 + Uracil => (2Z)-3-(carbamoylamino)prop-2-eneperoxoic acid + FMN | cytosol | 1.14.99.46 | pvd:CFBP1590__4362 | -
rxn32982_c: Cytidine-5'-Monophosphate Phosphohydrolase | CMP + H2O => Cytidine + Phosphate | cytosol | 3.1.3.5, 3.1.3.91 | bln:Blon_2163 or kpl:KPaMU14_01875 or bih:BIP78_1623 or cjk:jk1044 | -
rxn00368_c: UTP:cytidine 5'-phosphotransferase | UTP + Cytidine <=> UDP + CMP + H+ | cytosol | 2.7.1.48 | brr:C1N80_08300 | -
rxn00365_c: ATP:cytidine 5'-phosphotransferase | ATP + Cytidine <=> ADP + CMP + H+ | cytosol | 2.7.1.-, 2.7.1.213, 2.7.1.48 | brr:C1N80_08300 | -
rxn00369_c: GTP:cytidine 5'-phosphotransferase | GTP + Cytidine <=> GDP + CMP + H+ | cytosol | 2.7.1.-, 2.7.1.48 | brr:C1N80_08300 | -
rxn38243_c: OPRT | Orotidylic acid + PPi + H+ <=> Orotate + PRPP | cytosol | 2.4.2.10 | cjk:jk0213 | -
rxn31423_c: (S)-dihydroorotate:quinone oxidoreductase | Chinone + S-Dihydroorotate <=> Quinol + Orotate | cytosol | 1.3.5.2 | cjk:jk0365 or cjk:jk0959 | -
rxn38244_c: ODCase | H+ + Orotidylic acid => CO2 + UMP | cytosol | 4.1.1.23 | cjk:jk1021 | -
rxn16149_c: 3-Hydroxypropionate:Nadp+ Oxidoreductase | Hydracrylic acid + NADP <=> 3-Oxopropanoate + NADPH + H+ | cytosol | 1.1.1.-, 1.1.1.298 | gba:J421_2815 or tum:CBW65_02140 | -
rxn27766_c: Cytidylate Kinase | ATP + CMP + H+ <=> ADP + CDP | cytosol | 2.7.4.14, 2.7.4.25 | cpeg:CPELA_05885 | -
rxn32981_c: ATP:CDP phosphotransferase | ATP + CDP <=> ADP + CTP | cytosol | 2.7.4.6 | cjk:jk0554 | -
rxn00407_c: CTP aminohydrolase | H2O + CTP + H+ <=> NH3 + UTP | cytosol | 3.5.4.13 | cjk:jk0174 | -
rxn33242_c: CTP synthase | H2O + ATP + L-Glutamine + UTP => ADP + Phosphate + L-Glutamate + CTP + 2 H+ | cytosol | 6.3.4.2 | cjk:jk0871 | -
rxn32058_c: Utp:Ammonia Ligase (Adp-Forming) | ATP + NH3 + UTP => ADP + Phosphate + CTP + 2 H+ | cytosol | 6.3.4.2 | cjk:jk0871 | -
rxn33550_c: ATP:UDP phosphotransferase | ATP + UDP <=> ADP + UTP | cytosol | 2.7.4.6 | cjk:jk0554 | -
rxn38060_c: CARBPSYN-RXN | H2O + 2 ATP + L-Glutamine + H2CO3 => 2 ADP + Phosphate + L-Glutamate + 2 H+ + Carbamoylphosphate | cytosol | 6.3.5.5 | cjk:jk1023 or cjk:jk1022 or haxi:HAALTHF_04080n | -
rxn35448_c: ASPCARBTRANS-RXN | L-Aspartate + Carbamoylphosphate => N-Carbamoyl-L-aspartate + Phosphate + H+ | cytosol | 2.1.3.2 | cjk:jk1025 | -
rxn35449_c: Dihydroorotase | H+ + N-Carbamoyl-L-aspartate <=> S-Dihydroorotate + H2O | cytosol | 3.5.2.3 | cjk:jk1024 | -
rxn00714_c: P1,P4-Bis(5'-Uridyl)-Tetraphosphate Uridylohydrolase | UppppU + H2O => UTP + H+ + UMP | cytosol | 3.6.1.17 | ccai:NAS2_1117 or tth:TT_C1859 | -
rxn01025_c: 5-Methylcytosine aminohydrolase | 5-Methylcytosine + H2O + H+ <=> Thymine + NH3 | cytosol | 3.5.4.1 | sfa:Sfla_2548 | -
rxn15049_c: Cytidine-5'-Monophosphate Phosphoribohydrolase | H2O + CMP <=> Cytosine + alpha-D-Ribose 5-phosphate | cytosol | 3.2.2.10 | vag:N646_2852 | -
rxn00717_c: Cytosine aminohydrolase | Cytosine + H2O + H+ => NH3 + Uracil | cytosol | 3.5.4.1 | sfa:Sfla_2548 | -
rxn00107_c: Atp:2'-Deoxy-5-Hydroxymethylcytidine-5'-Diphosphate Phosphotransferase | 2'-Deoxy-5-hydroxymethylcytidine-5'-diphosphate + ATP <=> 2'-Deoxy-5-hydroxymethylcytidine-5'-triphosphate + ADP | cytosol | 2.7.4.6 | cjk:jk0554 | -